Beta-alanine metabolism in Pseudomonas aeruginosa LCT PA102
Subsystem of AGORA2 Pseudomonas aeruginosa LCT PA102, a genome-scale metabolic model of Pseudomonas aeruginosa LCT PA102, version 2.01. It holds 11 reactions and 36 genes.
Reactions are grouped by the subsystem they have in other AGORA2 strains.

reaction | equation | compartment | EC | gene rule | PMID
2,2-iminodipropanoate:NAD+ oxidoreductase (L-alanine-forming) | Alanopine + H2O + NAD+ <=> L-alanine + H+ + NADH + Pyruvate | cytoplasm | - | WP_003084639.1 | -
B-alanine-pyruvate aminotransferase | beta-alanine + Pyruvate <=> L-alanine + 3-oxopropanoate | cytoplasm | 2.6.1.18 | W7O_RS0117765 or W7O_RS0118205 or W7O_RS0115280 or W7O_RS0117315 or W7O_RS0112615 | -
N-(D-1-carboxyethyl)-beta-alanine:NAD+ oxidoreductase(beta-alanine-forming) | beta-Alanopine + H2O + NAD+ <=> beta-alanine + H+ + NADH + Pyruvate | cytoplasm | - | W7O_RS0118480 or WP_003084430.1 | -
N-Acetyl-beta-alanine amidohydrolase | H2O + N-Acetyl-beta-alanine <=> Acetate + beta-alanine | cytoplasm | - | WP_003113826.1 or W7O_RS0122495 | -
3-Hydroxyisobutyryl-Coenzyme A Hydrolase | 3-hydroxypropanoyl-CoA(4-) + H2O => 3-hydroxypropionate + CoA + H+ | cytoplasm | 3.1.2.4 | W7O_RS0108695 | -
Aspartate 1-Decarboxylase | L-aspartate + H+ => beta-alanine + CO2 | cytoplasm | 4.1.1.11, 4.1.1.15 | 1168061.3.2386.peg | -
beta-Alanyl-CoA cmmonia-lyase | beta-Alanyl-CoA <=> H+ + Ammonium + acryloyl-CoA(4-) | cytoplasm | - | W7O_RS0115035 or WP_003114030.1 | -
Beta-Aminopropion Aldehyde:NAD+ Oxidoreductase | beta-Aminopropion aldehyde + H2O + NAD+ => beta-alanine + 2 H+ + NADH | cytoplasm | - | WP_003159318.1 or WP_003117844.1 or WP_003114512.1 or WP_003120440.1 or W7O_RS0117755 or WP_003083788.1 or WP_016851663.1 or WP_003107137.1 or WP_003112672.1 or W7O_RS0115275 or W7O_RS0118560 or WP_003098285.1 or W7O_RS0132060 or WP_003086325.1 or WP_016852939.1 or WP_016851674.1 or WP_016852759.1 | -
Spermidine: (Acceptor) Oxidoreductase | H2O + O2 + Spermidine => trimethylenediaminium + 4-Aminobutanal + Hydrogen peroxide | cytoplasm | - | WP_003159430.1 | -
Aminobutyraldehyde Dehydrogenase | 4-Aminobutanal + H2O + NAD+ => 4-Aminobutanoate + 2 H+ + NADH | cytoplasm | 1.2.1.-, 1.2.1.19, 1.2.1.3 | WP_016851663.1 or WP_003107137.1 or W7O_RS0117755 or WP_003120440.1 or WP_003083788.1 or WP_003159318.1 or WP_003114512.1 or WP_003117844.1 or WP_016852759.1 or WP_016852939.1 or WP_016851674.1 or WP_003086325.1 or WP_003098285.1 or W7O_RS0132060 or W7O_RS0118560 or WP_003112672.1 or W7O_RS0115275 or W7O_RS0100695 or W7O_RS0126010 or W7O_RS0125020 or WP_003111187.1 | -
4-Aminobutyraldehyde:nad[c]+ oxidoreductase | 4-Aminobutanal + H2O + NADP+ <=> 4-Aminobutanoate + 2 H+ + NADPH | cytoplasm | 1.2.1.3 | W7O_RS0117755 or WP_003120440.1 or WP_003083788.1 or WP_016851663.1 or WP_003107137.1 or WP_003159318.1 or WP_003114512.1 or WP_003117844.1 or WP_003098285.1 or W7O_RS0132060 or WP_003086325.1 or WP_016852939.1 or WP_016851674.1 or WP_016852759.1 or WP_003112672.1 or W7O_RS0115275 or W7O_RS0118560 | -

Genes: WP_003084639.1, W7O_RS0108695, WP_016851663.1, WP_003107137.1, W7O_RS0117755, WP_003120440.1, WP_003083788.1, WP_003159318.1, WP_003114512.1, WP_003117844.1, WP_016852759.1, WP_016852939.1, WP_016851674.1, WP_003086325.1, WP_003098285.1, W7O_RS0132060, W7O_RS0118560, WP_003112672.1, W7O_RS0115275, W7O_RS0100695, W7O_RS0126010, W7O_RS0125020, WP_003111187.1, W7O_RS0117765, W7O_RS0118205, W7O_RS0115280, W7O_RS0117315, W7O_RS0112615, 1168061.3.2386.peg, W7O_RS0115035, WP_003114030.1, W7O_RS0118480, WP_003084430.1, WP_003113826.1, W7O_RS0122495, WP_003159430.1